Fatty acid oxidation in Acinetobacter baumannii IS 58
Subsystem of AGORA2 Acinetobacter baumannii IS 58, a genome-scale metabolic model of Acinetobacter baumannii IS 58, version 2.01. It holds 8 reactions and 9 genes.

1. acetyl-CoA C-acyltransferase (butanoyl-CoA) (r) (ACACT2r), EC 2.3.1.16
   Acetyl-CoA + Butanoyl-CoA ⇌ 3-Oxohexanoyl-CoA + CoA  (cytosol)
   Genes: (ACINIS58_RS23080 or ACINIS58_RS14450 or ACINIS58_RS06245 or ACINIS58_RS10675 or ACINIS58_RS23035) or (ACINIS58_RS23080 or ACINIS58_RS14450 or ACINIS58_RS06245 or ACINIS58_RS10675 or ACINIS58_RS23035 or ACINIS58_RS21240)

2. acetyl-CoA C-acyltransferase (hexanoyl-CoA) (r) (ACACT3r), EC 2.3.1.16
   Acetyl-CoA + Hexanoyl-CoA (n-C6:0CoA) ⇌ 3-Oxooctanoyl-CoA + CoA  (cytosol)
   Genes: ACINIS58_RS10675 or ACINIS58_RS23035 or ACINIS58_RS06245 or ACINIS58_RS14450 or ACINIS58_RS23080

3. acetyl-CoA C-acyltransferase (octanoyl-CoA) (r) (ACACT4r), EC 2.3.1.16
   Acetyl-CoA + Octanoyl-CoA (n-C8:0CoA) ⇌ 3-Oxodecanoyl-CoA + CoA  (cytosol)
   Genes: ACINIS58_RS06245 or ACINIS58_RS14450 or ACINIS58_RS23080 or ACINIS58_RS10675 or ACINIS58_RS23035

4. acetyl-CoA C-acyltransferase (decanoyl-CoA) (r) (ACACT5r), EC 2.3.1.16
   Acetyl-CoA + Decanoyl-CoA (n-C10:0CoA) ⇌ 3-Oxododecanoyl-CoA + CoA  (cytosol)
   Genes: ACINIS58_RS23080 or ACINIS58_RS14450 or ACINIS58_RS06245 or ACINIS58_RS10675 or ACINIS58_RS23035

5. acetyl-CoA C-acyltransferase (dodecanoyl-CoA) (r) (ACACT6r), EC 2.3.1.16
   Acetyl-CoA + Dodecanoyl-CoA (n-C12:0CoA) ⇌ 3-Oxotetradecanoyl-CoA + CoA  (cytosol)
   Genes: ACINIS58_RS23035 or ACINIS58_RS10675 or ACINIS58_RS14450 or ACINIS58_RS06245 or ACINIS58_RS23080

6. acetyl-CoA C-acyltransferase (tetradecanoyl-CoA) (r) (ACACT7r), EC 2.3.1.16
   Acetyl-CoA + Tetradecanoyl-CoA (n-C14:0CoA) ⇌ 3-oxopalmitoyl-CoA(4-) + CoA  (cytosol)
   Genes: ACINIS58_RS23080 or ACINIS58_RS14450 or ACINIS58_RS06245 or ACINIS58_RS10675 or ACINIS58_RS23035

7. Acetyl Coenzyme A Acp Transacylase (ACOATA), EC 2.3.1.38
   acyl carrier protein + Acetyl-CoA ⇌ Acetyl-ACP + CoA  (cytosol)
   Genes: unknown gene and ACINIS58_RS19055

8. Malonyl Coenzyme A-Acp Transacylase (MCOATA), EC 2.3.1.85
   acyl carrier protein + Malonyl-CoA ⇌ CoA + Malonyl-[acyl-carrier protein]  (cytosol)
   Genes: ACINIS58_RS12990 or ACINIS58_RS20870

Genes: ACINIS58_RS23080, ACINIS58_RS14450, ACINIS58_RS06245, ACINIS58_RS10675, ACINIS58_RS23035, ACINIS58_RS21240, ACINIS58_RS19055, ACINIS58_RS12990, ACINIS58_RS20870